# Metabolic pathways - Crenobacter cavernae (part 8 of 8)
KEGG pathway ccah01100
Organism: Crenobacter cavernae (Prokaryotes > Bacteria > Betaproteobacteria > Crenobacter)
Projected from a reference pathway through KEGG orthologs, so not all of it need apply to this organism.

[Other genes on the map]
DWG20_04510: penicillin-binding protein 2 [K03587; EC 3.4.16.4]
mtgA (DWG20_08840): monofunctional biosynthetic peptidoglycan transglycosylase [K03814; EC 2.4.99.28]
DWG20_14005: NAD(P)/FAD-dependent oxidoreductase [K03885; EC 1.6.5.9]
DWG20_07495: penicillin-binding protein 1A [K05366; EC 2.4.99.28, 3.4.16.4]
mrdA (DWG20_04560): penicillin-binding protein 2 [K05515; EC 3.4.16.4]
DWG20_11280: D-alanyl-D-alanine carboxypeptidase [K07258; EC 3.4.16.4]
dacB (DWG20_02240): D-alanyl-D-alanine carboxypeptidase/D-alanyl-D-alanine-endopeptidase [K07259; EC 3.4.16.4, 3.4.21.-]
DWG20_05345: cytochrome C biogenesis protein CcsA [K08738]

[Modules complete in this genome]
Valine/isoleucine biosynthesis, pyruvate => valine / 2-oxobutanoate => isoleucine (M00019)
Cysteine biosynthesis, serine => cysteine (M00021)
Shikimate pathway, phosphoenolpyruvate + erythrose-4P => chorismate (M00022)
Tryptophan biosynthesis, chorismate => tryptophan (M00023)
Phenylalanine biosynthesis, chorismate => phenylpyruvate => phenylalanine (M00024)
Tyrosine biosynthesis, chorismate => HPP => tyrosine (M00025)
Tetrahydrofolate biosynthesis, GTP => THF (M00126)
Histidine biosynthesis, PRPP => histidine (M00026)
Ornithine biosynthesis, glutamate => ornithine (M00028)
De novo purine biosynthesis, PRPP + glutamine => IMP (M00048)
Adenine ribonucleotide biosynthesis, IMP => ADP,ATP (M00049)
Guanine ribonucleotide biosynthesis, IMP => GDP,GTP (M00050)
De novo pyrimidine biosynthesis, glutamine (+ PRPP) => UMP (M00051)
Pyrimidine ribonucleotide biosynthesis, UMP => UDP/UTP,CDP/CTP (M00052)
Cytochrome c oxidase, cbb3-type (M00156)
Deoxyribonucleotide biosynthesis, ADP/GDP/CDP/UDP => dATP/dGTP/dCTP/dUTP (M00053)
beta-Oxidation, acyl-CoA synthesis (M00086)
Polyamine biosynthesis, arginine => agmatine => putrescine => spermidine (M00133)
CMP-KDO biosynthesis, ribulose-5P => CMP-KDO (M00063)
ADP-LDmanHep biosynthesis, sedoheptulose-7P => ADP-LDmanHep (M00064)
Cytochrome bd ubiquinol oxidase (M00153)
Tyrosine degradation, tyrosine => homogentisate (M00044)
Histidine degradation, histidine => N-formiminoglutamate => glutamate (M00045)
NADH:quinone oxidoreductase, prokaryotes (M00144)
Succinate dehydrogenase, prokaryotes (M00149)
Citrate cycle, first carbon oxidation, oxaloacetate => 2-oxoglutarate (M00010)
Citrate cycle, second carbon oxidation, 2-oxoglutarate => oxaloacetate (M00011)
Glyoxylate cycle (M00012)
Glycolysis, core module involving three-carbon compounds (M00002)
PRPP biosynthesis, ribose-5P => PRPP (M00005)
NAD biosynthesis, aspartate => quinolinate => NAD (M00115)
Ubiquinone biosynthesis, prokaryotes, chorismate (+ polyprenyl-PP) => ubiquinol (M00117)
Glutathione biosynthesis, glutamate => glutathione (M00118)
Pentose phosphate pathway, non-oxidative phase, fructose-6P => ribose-5P (M00007)
Entner-Doudoroff pathway, glucose-6P => glyceraldehyde-3P + pyruvate (M00008)
Citrate cycle (TCA cycle, Krebs cycle) (M00009)
Proline biosynthesis, glutamate => proline (M00015)
Lysine biosynthesis, succinyl-DAP pathway, aspartate => lysine (M00016)
Threonine biosynthesis, aspartate => homoserine => threonine (M00018)
Coenzyme A biosynthesis, pantothenate => CoA (M00120)
Heme biosynthesis, plants and bacteria, glutamate => heme (M00121)
Cobalamin biosynthesis, cobyrinate a,c-diamide => cobalamin (M00122)
Biotin biosynthesis, pimeloyl-ACP/CoA => biotin (M00123)
Cytochrome bc1 complex respiratory unit (M00151)
Cytochrome c oxidase, prokaryotes (M00155)
UDP-Glc biosynthesis, Glc => UDP-Glc (M00549)
Betaine biosynthesis, choline => betaine (M00555)
Glycine cleavage system (M00621)
Assimilatory nitrate reduction, nitrate => ammonia (M00531)
Isoleucine biosynthesis, threonine => 2-oxobutanoate => isoleucine (M00570)
Pimeloyl-ACP biosynthesis, BioC-BioH pathway, malonyl-ACP => pimeloyl-ACP (M00572)
F-type ATPase, prokaryotes and chloroplasts (M00157)
Leucine biosynthesis, 2-oxoisovalerate => 2-oxoisocaproate (M00432)
Fatty acid biosynthesis, initiation (M00082)
Fatty acid biosynthesis, elongation (M00083)
CAM (Crassulacean acid metabolism), dark (M00168)
Pyruvate oxidation, pyruvate => acetyl-CoA (M00307)
Phosphatidylcholine (PC) biosynthesis, PE => PC (M00091)
Phosphatidylethanolamine (PE) biosynthesis, PA => PS => PE (M00093)
Arginine biosynthesis, ornithine => arginine (M00844)
Siroheme biosynthesis, glutamyl-tRNA => siroheme (M00846)
dTDP-L-Rha biosynthesis, Glc-1P => dTDP-L-Rha (M00793)
Arginine succinyltransferase pathway, arginine => glutamate (M00879)
Lipoic acid biosynthesis, plants and bacteria, octanoyl-ACP => dihydrolipoyl-E2/H (M00881)
Molybdenum cofactor biosynthesis, GTP => molybdenum cofactor (M00880)
Pyrimidine deoxyribonucleotide biosynthesis, UDP => dTTP (M00938)
Proline degradation, proline => glutamate (M00970)
Guanine ribonucleotide degradation, GMP => Urate (M00959)
UDP-GlcNAc biosynthesis, prokaryotes, Fru-6P => UDP-GlcNAc (M00909)
Adenine ribonucleotide degradation, AMP => Urate (M00958)
UDP-MurNAc biosynthesis, Fru-6P => UDP-MurNAc (M00995)
UDP-GlcA/GalA biosynthesis, UDP-Glc => UDP-GlcA => UDP-GalA (M00999)
UDP-MurNAc biosynthesis, anhMurNAc => UDP-MurNAc (M00996)
Methylcitrate cycle (M00982)

[Related pathways]
Glycolysis / Gluconeogenesis; Citrate cycle (TCA cycle); Pentose phosphate pathway; Pentose and glucuronate interconversions; Fructose and mannose metabolism; Galactose metabolism; Ascorbate and aldarate metabolism; Fatty acid biosynthesis; Fatty acid degradation; Ubiquinone and other terpenoid-quinone biosynthesis; Oxidative phosphorylation; Arginine biosynthesis; Purine metabolism; Pyrimidine metabolism; Alanine, aspartate and glutamate metabolism; Glycine, serine and threonine metabolism; Monobactam biosynthesis; Cysteine and methionine metabolism; Valine, leucine and isoleucine degradation; Valine, leucine and isoleucine biosynthesis; Lysine biosynthesis; Lysine degradation; Arginine and proline metabolism; Carbapenem biosynthesis; Histidine metabolism; Tyrosine metabolism; Phenylalanine metabolism; Chlorocyclohexane and chlorobenzene degradation; Benzoate degradation; Fluorobenzoate degradation; Tryptophan metabolism; Phenylalanine, tyrosine and tryptophan biosynthesis; Novobiocin biosynthesis; beta-Alanine metabolism; Taurine and hypotaurine metabolism; Selenocompound metabolism; Cyanoamino acid metabolism; D-Amino acid metabolism; Glutathione metabolism; Starch and sucrose metabolism; Amino sugar and nucleotide sugar metabolism; Streptomycin biosynthesis; Polyketide sugar unit biosynthesis; Acarbose and validamycin biosynthesis; Lipopolysaccharide biosynthesis; O-Antigen nucleotide sugar biosynthesis; Exopolysaccharide biosynthesis; Peptidoglycan biosynthesis; Teichoic acid biosynthesis; Glycerolipid metabolism; Inositol phosphate metabolism; Glycerophospholipid metabolism; Ether lipid metabolism; alpha-Linolenic acid metabolism; Pyruvate metabolism; Toluene degradation; Chloroalkane and chloroalkene degradation; Naphthalene degradation; Aminobenzoate degradation; Glyoxylate and dicarboxylate metabolism; Nitrotoluene degradation; Propanoate metabolism; Styrene degradation; Butanoate metabolism; C5-Branched dibasic acid metabolism; One carbon pool by folate; Methane metabolism; Carbon fixation by Calvin cycle; Other carbon fixation pathways; Thiamine metabolism; Riboflavin metabolism; Vitamin B6 metabolism; Nicotinate and nicotinamide metabolism; Pantothenate and CoA biosynthesis; Biotin metabolism; Lipoic acid metabolism; Folate biosynthesis; Porphyrin metabolism; Terpenoid backbone biosynthesis; Carotenoid biosynthesis; Pinene, camphor and geraniol degradation; Nitrogen metabolism; Sulfur metabolism; Biosynthesis of various plant secondary metabolites; Biosynthesis of unsaturated fatty acids
